glycolysis I (from glucose 6-phosphate) in an organism or community that the file does not name
Subsystem of filtered-Reactions.tbl (DriesClose/Validation-PaRMMoSaHN), a genome-scale metabolic model of an organism or community that the file does not name. It holds 38 reactions and 12 genes.

1. 2-phospho-D-glycerate hydro-lyase (phosphoenolpyruvate-forming), EC 4.2.1.11
   2-Phospho-D-glycerate <-> H2O + Phosphoenolpyruvate  (cytosol)
   Genes: KMAKEL_01770 or KMAKEL_20325

2. ATP:pyruvate 2-O-phosphotransferase, EC 2.7.1.40
   H+ + ADP + Phosphoenolpyruvate -> Pyruvate + ATP  (cytosol)
   Genes: KMAKEL_13510

3. ATP:pyruvate,water phosphotransferase, EC 2.7.9.2
   Pyruvate + H2O + ATP -> 3 H+ + Phosphate + AMP + Phosphoenolpyruvate  (cytosol)

4. GTP:pyruvate 2-O-phosphotransferase, EC 2.7.1.40
   H+ + Phosphoenolpyruvate + GDP -> Pyruvate + GTP  (cytosol)
   Genes: KMAKEL_13510

5. CTP:pyruvate 2-O-phosphotransferase, EC 2.7.1.40
   H+ + Phosphoenolpyruvate + CDP -> Pyruvate + CTP  (cytosol)
   Genes: KMAKEL_13510

6. CTP:D-fructose-6-phosphate 1-phosphotransferase, EC 2.7.1.11
   CTP + D-fructose-6-phosphate -> H+ + CDP + D-fructose-1,6-bisphosphate  (cytosol)
   Genes: KMAKEL_06365 or KMAKEL_07600

7. D-Fructose-1,6-bisphosphate 1-phosphohydrolase, EC 3.1.3.11
   H2O + D-fructose-1,6-bisphosphate -> Phosphate + D-fructose-6-phosphate  (cytosol)
   Genes: KMAKEL_03050

8. ATP:D-fructose-6-phosphate 1-phosphotransferase, EC 2.7.1.11
   ATP + D-fructose-6-phosphate -> H+ + ADP + D-fructose-1,6-bisphosphate  (cytosol)
   Genes: KMAKEL_06365 or KMAKEL_07600

9. D-fructose-1,6-bisphosphate D-glyceraldehyde-3-phosphate-lyase (glycerone-phosphate-forming), EC 4.1.2.13, 4.1.2.7
   D-fructose-1,6-bisphosphate <-> Glycerone-phosphate + Glyceraldehyde3-phosphate  (cytosol)
   Genes: KMAKEL_03410

10. D-glyceraldehyde-3-phosphate aldose-ketose-isomerase, EC 5.3.1.1
   Glyceraldehyde3-phosphate <-> Glycerone-phosphate  (cytosol)
   Genes: KMAKEL_15715

11. Sedoheptulose 1,7-bisphosphate D-glyceraldehyde-3-phosphate-lyase, EC 4.1.2.13, 4.1.2.7
   Sedoheptulose 1,7-bisphosphate <-> Glycerone-phosphate + D-Erythrose4-phosphate  (cytosol)
   Genes: KMAKEL_03410

12. D-Fructose 1-phosphate D-glyceraldehyde-3-phosphate-lyase, EC 4.1.2.13, 4.1.2.7
   D-fructose-1-phosphate <-> Glycerone-phosphate + D-Glyceraldehyde  (cytosol)
   Genes: KMAKEL_03410

13. beta-D-fructose-1,6-bisphosphate D-glyceraldehyde-3-phosphate-lyase (glycerone-phosphate-forming), EC 4.1.2.13, 4.1.2.7
   1,6-di-O-phosphonato-beta-D-fructofuranose <-> Glycerone-phosphate + Glyceraldehyde3-phosphate  (cytosol)
   Genes: KMAKEL_03410

14. D-Glyceraldehyde-3-phosphate:NAD+ oxidoreductase(phosphorylating), EC 1.2.1.12
   Phosphate + NAD + Glyceraldehyde3-phosphate <-> H+ + NADH + 1,3-Bisphospho-D-glycerate  (cytosol)
   Genes: KMAKEL_15705

15. ATP:3-phospho-D-glycerate 1-phosphotransferase, EC 2.7.2.3
   ATP + 3-Phosphoglycerate <-> ADP + 1,3-Bisphospho-D-glycerate  (cytosol)
   Genes: KMAKEL_15710

16. UTP:D-fructose-6-phosphate 1-phosphotransferase, EC 2.7.1.11
   UTP + D-fructose-6-phosphate -> H+ + UDP + D-fructose-1,6-bisphosphate  (cytosol)
   Genes: KMAKEL_06365 or KMAKEL_07600

17. ITP:D-fructose-6-phosphate 1-phosphotransferase, EC 2.7.1.11
   ITP + D-fructose-6-phosphate -> H+ + IDP + D-fructose-1,6-bisphosphate  (cytosol)
   Genes: KMAKEL_06365 or KMAKEL_07600

18. ITP:pyruvate 2-O-phosphotransferase, EC 2.7.1.40
   H+ + Phosphoenolpyruvate + IDP -> Pyruvate + ITP  (cytosol)
   Genes: KMAKEL_13510

19. ITP:Sedoheptulose 7-phosphate 1-phosphotransferase, EC 2.7.1.11
   ITP + Sedoheptulose7-phosphate -> H+ + IDP + Sedoheptulose 1,7-bisphosphate  (cytosol)
   Genes: KMAKEL_06365 or KMAKEL_07600

20. ITP:D-Tagatose 6-phosphate 1-phosphotransferase, EC 2.7.1.11
   ITP + D-Tagatose 6-phosphate -> H+ + IDP + D-Tagatose 1,6-biphosphate  (cytosol)
   Genes: KMAKEL_06365 or KMAKEL_07600

21. ITP:D-fructose-6-phosphate 1-phosphotransferase, EC 2.7.1.11
   ITP + 6-O-phosphonato-beta-D-fructofuranose -> H+ + IDP + 1,6-di-O-phosphonato-beta-D-fructofuranose  (cytosol)
   Genes: KMAKEL_06365 or KMAKEL_07600

22. beta-D-Fructose 1,6-bisphosphate 1-phosphohydrolase, EC 3.1.3.11
   H2O + 1,6-di-O-phosphonato-beta-D-fructofuranose -> Phosphate + 6-O-phosphonato-beta-D-fructofuranose  (cytosol)
   Genes: KMAKEL_03050

23. CTP:D-fructose-6-phosphate 1-phosphotransferase, EC 2.7.1.11
   CTP + 6-O-phosphonato-beta-D-fructofuranose -> H+ + CDP + 1,6-di-O-phosphonato-beta-D-fructofuranose  (cytosol)
   Genes: KMAKEL_06365 or KMAKEL_07600

24. Fructose-bisphosphatase, EC 3.1.3.11
   H2O + 1,6-di-O-phosphonato-beta-D-fructofuranose -> Phosphate + D-fructose-6-phosphate  (cytosol)
   Genes: KMAKEL_03050

25. UTP:D-fructose-6-phosphate 1-phosphotransferase, EC 2.7.1.11
   UTP + 6-O-phosphonato-beta-D-fructofuranose -> H+ + UDP + 1,6-di-O-phosphonato-beta-D-fructofuranose  (cytosol)
   Genes: KMAKEL_06365 or KMAKEL_07600

26. ATP:D-fructose-6-phosphate 1-phosphotransferase, EC 2.7.1.11
   ATP + 6-O-phosphonato-beta-D-fructofuranose -> H+ + ADP + 1,6-di-O-phosphonato-beta-D-fructofuranose  (cytosol)
   Genes: KMAKEL_06365 or KMAKEL_07600

27. CTP:Sedoheptulose 7-phosphate 1-phosphotransferase, EC 2.7.1.11
   CTP + Sedoheptulose7-phosphate -> H+ + CDP + Sedoheptulose 1,7-bisphosphate  (cytosol)
   Genes: KMAKEL_06365 or KMAKEL_07600

28. CTP:D-Tagatose 6-phosphate 1-phosphotransferase, EC 2.7.1.11
   CTP + D-Tagatose 6-phosphate -> H+ + CDP + D-Tagatose 1,6-biphosphate  (cytosol)
   Genes: KMAKEL_06365 or KMAKEL_07600

29. UTP:pyruvate 2-O-phosphotransferase, EC 2.7.1.40
   H+ + UDP + Phosphoenolpyruvate -> Pyruvate + UTP  (cytosol)
   Genes: KMAKEL_13510

30. UTP:Sedoheptulose 7-phosphate 1-phosphotransferase, EC 2.7.1.11
   UTP + Sedoheptulose7-phosphate -> H+ + UDP + Sedoheptulose 1,7-bisphosphate  (cytosol)
   Genes: KMAKEL_06365 or KMAKEL_07600

31. UTP:D-Tagatose 6-phosphate 1-phosphotransferase, EC 2.7.1.11
   UTP + D-Tagatose 6-phosphate -> H+ + UDP + D-Tagatose 1,6-biphosphate  (cytosol)
   Genes: KMAKEL_06365 or KMAKEL_07600

32. dATP:pyruvate 2-O-phosphotransferase, EC 2.7.1.40
   H+ + Phosphoenolpyruvate + dADP -> Pyruvate + dATP  (cytosol)
   Genes: KMAKEL_13510

33. dGTP:pyruvate 2-O-phosphotransferase, EC 2.7.1.40
   H+ + Phosphoenolpyruvate + dGDP -> Pyruvate + dGTP  (cytosol)
   Genes: KMAKEL_13510

34. NTP:pyruvate O2-phosphotransferase, EC 2.7.1.40
   H+ + Phosphoenolpyruvate + NDP -> Pyruvate + NTP  (cytosol)
   Genes: KMAKEL_13510

35. 2-Phospho-D-glycerate 2,3-phosphomutase, EC 5.4.2.12
   2-Phospho-D-glycerate <-> 3-Phosphoglycerate  (cytosol)
   Genes: KMAKEL_15750

36. ATP:Sedoheptulose 7-phosphate 1-phosphotransferase, EC 2.7.1.11
   ATP + Sedoheptulose7-phosphate -> H+ + ADP + Sedoheptulose 1,7-bisphosphate  (cytosol)
   Genes: KMAKEL_06365 or KMAKEL_07600

37. ATP:D-tagatose-6-phosphate 1-phosphotransferase, EC 2.7.1.11
   ATP + D-Tagatose 6-phosphate -> H+ + ADP + D-Tagatose 1,6-biphosphate  (cytosol)
   Genes: KMAKEL_06365 or KMAKEL_07600 or KMAKEL_17860

38. 3-Phospho-D-erythronate hydro-lyase, EC 4.2.1.11
   3-Phospho-D-erythronate <-> H2O + Phosphoenol-4-deoxy-3-tetrulosonate  (cytosol)
   Genes: KMAKEL_01770 or KMAKEL_20325